S41_minglc_871_04-11-2021 (andreas-wagner-uzh/community-assembly-2022): genome-scale metabolic model of an organism or community that the file does not name
File S41_minglc_871_04-11-2021.xml in the GitHub repository andreas-wagner-uzh/community-assembly-2022.

The model has 2163 reactions, 5616 metabolites and 0 genes. Metabolites by compartment: cytosol 4836, periplasm 447, extracellular space 333.
The model file names no subsystems; reactions are grouped by the subsystem or pathway that their identifiers have in BiGG, VMH, KEGG or MetaCyc, so a group may be only a fragment of its pathway.

Subsystems (reactions, genes):
- Transport: 775, 0
- Reactions with no subsystem: 739, 0
- Exchange and demand reactions: 314, 0
- Phenylalanine metabolism: 15, 0
- Arginine and proline metabolism: 14, 0
- Purine metabolism: 14, 0
- Cysteine and methionine metabolism: 11, 0
- Benzoate degradation: 11, 0
- Glycolysis / Gluconeogenesis: 9, 0
- Pentose phosphate pathway: 9, 0
- Caffeine metabolism: 9, 0
- Pantothenate and CoA biosynthesis: 8, 0
- Pentose and glucuronate interconversions: 8, 0
- Tyrosine metabolism: 8, 0
- Ascorbate and aldarate metabolism: 7, 0
- Folate biosynthesis: 7, 0
- Fructose and mannose metabolism: 7, 0
- beta-Alanine metabolism: 6, 0
- Phenylalanine, tyrosine and tryptophan biosynthesis: 6, 0
- Pyrimidine metabolism: 6, 0
- Phenylpropanoid biosynthesis: 6, 0
- Propanoate metabolism: 6, 0
- Ubiquinone and other terpenoid-quinone biosynthesis: 5, 0
- Histidine metabolism: 5, 0
- Glyoxylate and dicarboxylate metabolism: 5, 0
- Aminobenzoate degradation: 4, 0
- Methane metabolism: 4, 0
- Glycine, serine and threonine metabolism: 4, 0
- Butanoate metabolism: 4, 0
- D-Arginine and D-ornithine metabolism: 4, 0
- C5-Branched dibasic acid metabolism: 4, 0
- Pyruvate metabolism: 4, 0
- Glycerophospholipid metabolism: 4, 0
- Alanine, aspartate and glutamate metabolism: 4, 0
- Primary bile acid biosynthesis: 4, 0
- Lysine biosynthesis: 4, 0
- Tryptophan metabolism: 4, 0
- Galactose metabolism: 4, 0
- Chlorocyclohexane and chlorobenzene degradation: 3, 0
- Vitamin B6 metabolism: 3, 0
- Phosphonate and phosphinate metabolism: 3, 0
- One carbon pool by folate: 3, 0
- Flavonoid biosynthesis: 3, 0
- Starch and sucrose metabolism: 3, 0
- Fatty acid elongation: 3, 0
- Isoflavonoid biosynthesis: 3, 0
- Nicotinate and nicotinamide metabolism: 3, 0
- Lysine degradation: 3, 0
- Xylene degradation: 2, 0
- 4-hydroxyphenylacetate degradation: 2, 0
- Valine, leucine and isoleucine biosynthesis: 2, 0
- Retinol metabolism: 2, 0
- Sulfur metabolism: 2, 0
- Glutathione metabolism: 2, 0
- Streptomycin biosynthesis: 2, 0
- Biosynthesis of unsaturated fatty acids: 2, 0
- Tropane, piperidine and pyridine alkaloid biosynthesis: 2, 0
- Citrate cycle (TCA cycle): 2, 0
- Riboflavin metabolism: 2, 0
- propene degradation: 2, 0
- Polyketide sugar unit biosynthesis: 2, 0
- Synthesis and degradation of ketone bodies: 2, 0
- Taurine and hypotaurine metabolism: 2, 0
- Porphyrin and chlorophyll metabolism: 2, 0
- Amino sugar and nucleotide sugar metabolism: 2, 0
- Insect hormone biosynthesis: 2, 0
- adenosylcobalamin biosynthesis II (aerobic): 1, 0
- Nitrogen metabolism: 1, 0
- manganese oxidation I: 1, 0
- arachidonate metabolites biosynthesis: 1, 0
- Styrene degradation: 1, 0
- rosmarinic acid biosynthesis I: 1, 0
- 4-chlorocatechol degradation: 1, 0
- cinchona alkaloids biosynthesis: 1, 0
- L-glutamate degradation V (via hydroxyglutarate): 1, 0
- S-methyl-5-thio-alpha-D-ribose 1-phosphate degradation II: 1, 0
- Carbon fixation in photosynthetic organisms: 1, 0
- D-Glutamine and D-glutamate metabolism: 1, 0
- L-lysine degradation VI: 1, 0
- Penicillin and cephalosporin biosynthesis: 1, 0
- gallate degradation II: 1, 0
- Caprolactam degradation: 1, 0
- L-cysteine biosynthesis III (from L-homocysteine): 1, 0
- Polycyclic aromatic hydrocarbon degradation: 1, 0
- mannitol degradation II: 1, 0
- Arachidonic acid metabolism: 1, 0
- ophiobolin F biosynthesis: 1, 0
- Carotenoid biosynthesis: 1, 0
- Steroid hormone biosynthesis: 1, 0
- Valine, leucine and isoleucine degradation: 1, 0
- L-idonate degradation: 1, 0
- Toluene degradation: 1, 0
- D-galacturonate degradation II: 1, 0
- Fatty Acid Degradation: 1, 0
- Fluorobenzoate degradation: 1, 0
- Selenocompound metabolism: 1, 0
- Atrazine degradation: 1, 0
- acetyl-CoA fermentation to butanoate II: 1, 0
- L-proline biosynthesis IV: 1, 0
- D-sorbitol biosynthesis I: 1, 0
- catechol degradation to beta-ketoadipate: 1, 0

Biomass reaction ECOLI_1_Biomass: H2O [cytosol] + ATP [cytosol] + NAD [cytosol] + NADP [cytosol] + CoA [cytosol] + FAD [cytosol] + Pyridoxal phosphate [cytosol] + S-Adenosyl-L-methionine [cytosol] + Fe2+ [cytosol] + L-Glutamate [cytosol] + Heme [cytosol] + Manganese [cytosol] + Glycine [cytosol] + Zn2+ [cytosol] + L-Alanine [cytosol] + GTP [cytosol] + L-Lysine [cytosol] + L-Aspartate [cytosol] + Sulfate [cytosol] + L-Arginine [cytosol] + CTP [cytosol] + L-Glutamine [cytosol] + L-Serine [cytosol] + TPP [cytosol] + L-Methionine [cytosol] + UTP [cytosol] + Ca2+ [cytosol] + L-Tryptophan [cytosol] + L-Phenylalanine [cytosol] + L-Tyrosine [cytosol] + L-Cysteine [cytosol] + Tetrahydrofolate [cytosol] + C00115 [cytosol] + L-Leucine [cytosol] + dATP [cytosol] + L-Histidine [cytosol] + 5-10-Methylenetetrahydrofolate [cytosol] + L-Proline [cytosol] + L-Asparagine [cytosol] + Co2+ [cytosol] + L-Valine [cytosol] + L-Threonine [cytosol] + 10-Formyltetrahydrofolate [cytosol] + K+ [cytosol] + Riboflavin [cytosol] + dGTP [cytosol] + Mg [cytosol] + L-Isoleucine [cytosol] + dCTP [cytosol] + TTP [cytosol] + Siroheme [cytosol] + NH3 [cytosol] + C03543 [cytosol] + 2-Octaprenyl-6-hydroxyphenol [cytosol] + kdo2-lipid iva [extracellular space] + Molybdate [cytosol] + cu2 [cytosol] + fe3 [cytosol] + murein5px4p [periplasm] + Phosphatidylethanolamine (dihexadecanoyl, n-C16:0) [cytosol] + pe160 [periplasm] + Phosphatidylethanolamine (dihexadec-9enoyl, n-C16:1) [cytosol] + pe161 [periplasm] => ADP [cytosol] + Phosphate [cytosol] + PPi [cytosol] + H+ [cytosol]

Biomass reaction E. coli biomass objective function (iJO1366) - WT - with 53.95 GAM estimate: 0.000223 2-Demethylmenaquinol 8 [cytosol] + 2.5e-05 [2Fe-2S] iron-sulfur cluster [cytosol] + 0.000248 [4Fe-4S] iron-sulfur cluster [cytosol] + 48.7529 H2O [cytosol] + 54.12 ATP [cytosol] + 0.001787 NAD [cytosol] + 4.5e-05 NADH [cytosol] + 0.000335 NADPH [cytosol] + 0.000112 NADP [cytosol] + 0.000168 CoA [cytosol] + 0.000223 FAD [cytosol] + 0.000223 Pyridoxal phosphate [cytosol] + 0.000223 S-Adenosyl-L-methionine [cytosol] + 0.006388 Fe2+ [cytosol] + 0.000279 Acetyl-CoA [cytosol] + 0.255712 L-Glutamate [cytosol] + 0.000223 Heme [cytosol] + 0.000658 Manganese [cytosol] + 0.595297 Glycine [cytosol] + 0.000324 Zn2+ [cytosol] + 0.499149 L-Alanine [cytosol] + 0.209121 GTP [cytosol] + 0.333448 L-Lysine [cytosol] + 0.234232 L-Aspartate [cytosol] + 0.000223 GSH [cytosol] + 0.004126 Sulfate [cytosol] + 0.28742 L-Arginine [cytosol] + 0.129799 CTP [cytosol] + 0.255712 L-Glutamine [cytosol] + 0.209684 L-Serine [cytosol] + 0.000223 TPP [cytosol] + 0.149336 L-Methionine [cytosol] + 0.140101 UTP [cytosol] + 0.004952 Ca2+ [cytosol] + 0.055234 L-Tryptophan [cytosol] + 0.180021 L-Phenylalanine [cytosol] + 0.133993 L-Tyrosine [cytosol] + 3.1e-05 Malonyl-CoA [cytosol] + 9.8e-05 Succinyl-CoA [cytosol] + 0.088988 L-Cysteine [cytosol] + 0.000223 Tetrahydrofolate [cytosol] + 2e-06 btn [cytosol] + 0.437778 L-Leucine [cytosol] + 0.024805 dATP [cytosol] + 0.03327 Putrescine [cytosol] + 0.092056 L-Histidine [cytosol] + 0.000223 5-10-Methylenetetrahydrofolate [cytosol] + 0.214798 L-Proline [cytosol] + 0.234232 L-Asparagine [cytosol] + 2.4e-05 Co2+ [cytosol] + 0.154187 glycogen [cytosol] + 0.411184 L-Valine [cytosol] + 0.246506 L-Threonine [cytosol] + 0.000223 adocbl [cytosol] + 0.000223 10-Formyltetrahydrofolate [cytosol] + 0.18569 K+ [cytosol] + 0.000223 chor [cytosol] + 0.000223 Riboflavin [cytosol] + 0.025612 dGTP [cytosol] + 0.000307 ni2 [cytosol] + 0.008253 Mg [cytosol] + 0.006744 Spermidine [cytosol] + 0.000223 QH2 [cytosol] + 0.282306 L-Isoleucine [cytosol] + 0.000223 5mthf [cytosol] + 0.025612 dCTP [cytosol] + 0.024805 TTP [cytosol] + 0.004952 cl [cytosol] + 0.000223 Siroheme [cytosol] + 0.012379 NH3 [cytosol] + 5.5e-05 udcpdp [cytosol] + 0.000223 Menaquinol [cytosol] + 7e-06 Molybdate [cytosol] + 0.000116 Bis-molybdopterin guanine dinucleotide [cytosol] + 0.002944 clpn160 [periplasm] + 0.00229 clpn161 [periplasm] + 0.00118 clpn181 [periplasm] + 0.008151 colipa [extracellular space] + 0.000674 cu2 [cytosol] + 0.000223 Enterochelin [cytosol] + 0.007428 fe3 [cytosol] + 0.000223 Heme O C49H56FeN4O5 [cytosol] + 3e-06 Lipoate (protein bound) [cytosol] + 7e-06 Molybdopterin cytosine dinucleotide [cytosol] + 7e-06 Molybdopterin guanine dinucleotide [cytosol] + 0.001345 murein3p3p [periplasm] + 0.000605 murein3px4p [periplasm] + 0.005381 murein4p4p [periplasm] + 0.005448 murein4px4p [periplasm] + 0.000673 murein4px4px4p [periplasm] + 0.012366 Phosphatidylethanolamine (dihexadecanoyl, n-C16:0) [cytosol] + 0.031798 pe160 [periplasm] + 0.009618 Phosphatidylethanolamine (dihexadec-9enoyl, n-C16:1) [cytosol] + 0.024732 pe161 [periplasm] + 0.004957 Phosphatidylethanolamine (dioctadec-11-enoyl, n-C18:1) [cytosol] + 0.012747 pe181 [periplasm] + 0.005707 Phosphatidylglycerol (dihexadecanoyl, n-C16:0) [cytosol] + 0.004892 pg160 [periplasm] + 0.004439 Phosphatidylglycerol (dihexadec-9-enoyl, n-C16:1) [cytosol] + 0.003805 pg161 [periplasm] + 0.002288 Phosphatidylglycerol (dioctadec-11-enoyl, n-C18:1) [cytosol] + 0.001961 pg181 [periplasm] => 53.95 ADP [cytosol] + 53.9459 Phosphate [cytosol] + 0.749831 PPi [cytosol] + 53.95 H+ [cytosol]